blankName (saracardoso/Metabolic_Models): Metabolism of other amino acids
Organism: Homo sapiens
12 reactions and 9 genes.

1. MAR07128, EC 2.7.7.4
   ATP + H+ + selenate → adenylylselenate + PPi  (cytosol)
   Genes: PAPSS1 or PAPSS2

2. MAR07129, EC 2.7.1.25
   adenylylselenate + ATP → 3-phosphoadenylylselenate + ADP + H+  (cytosol)
   Genes: PAPSS1 or PAPSS2

3. MAR07130
   3-phosphoadenylylselenate + NADPH → H+ + NADP+ + PAP + selenite  (cytosol)

4. MAR07131, EC 1.8.1.9
   4 H+ + 3 NADPH + selenite ⇌ 3 H2O + 3 NADP+ + selenide  (cytosol)
   Genes: TXNRD2 or TXNRD3 or TXNRD1

5. MAR07133, EC 4.4.1.16
   alanine + H+ + pyridoxal-phosphate + selenide ⇌ pyridoxine-phosphate + selenocysteine  (cytosol)
   Genes: SCLY

6. MAR07140, EC 2.1.1.9
   H+ + SAH + se-methyl-L-selenocysteine ⇌ SAM + selenocysteine  (cytosol)

7. MAR07137, EC 4.4.1.1
   H2O + selenomethionine ⇌ 2-oxobutyrate + H+ + methaneselenol + NH3  (cytosol)
   Genes: CTH

8. MAR07141, EC 4.4.1.16
   H2O + se-methyl-L-selenocysteine → H+ + methaneselenol + NH3 + pyruvate  (cytosol)
   Genes: SCLY

9. MAR07647, EC 1.4.3.3
   D-alanine + H2O + O2 → H+ + H2O2 + NH3 + pyruvate  (peroxisome)
   Genes: DAO

10. MAR08689, EC 1.4.3.3
   D-arginine + H2O + O2 → 5-guanidino-2-oxopentanoate + H+ + H2O2 + NH3  (peroxisome)
   Genes: DAO

11. MAR08690, EC 1.4.3.3
   D-ornithine + H2O + O2 → 5-amino-2-oxopentanoic acid + H+ + H2O2 + NH3  (peroxisome)
   Genes: DAO

12. MAR13083
   H+ + hypotaurine + NADH + O2 → H2O + NAD+ + taurine  (cytosol)
   Genes: FMO1
   Evidence: PMID 32156684